Pathway: Chloroalkane and chloroalkene degradation - Clostridium sp. SY8519
KEGG pathway cls00625
Organism: Clostridium sp. SY8519 (Prokaryotes > Bacteria > Clostridia > Clostridium)
The steps and any description are KEGG's general ones. This genome's genes are matched to them by orthology.
Class: Metabolism > Xenobiotics biodegradation and metabolism

[Reactions]
  Chloroacetaldehyde => Chloroacetic acid. Chloroacetaldehyde + NAD+ + H2O <=> Chloroacetic acid + NADH + H+ (R05286, EC 1.2.1.3). Catalysed by aldehyde dehydrogenase (NAD+): CXIVA_06100.
  trans-3-Chloro-2-propene-1-ol => trans-3-Chloroallyl aldehyde. trans-3-Chloro-2-propene-1-ol + NAD+ <=> trans-3-Chloroallyl aldehyde + NADH + H+ (R05233, EC 1.1.1.1). Catalysed by alcohol dehydrogenase: EutG (CXIVA_06080).
  trans-3-Chloroallyl aldehyde => trans-3-Chloroacrylic acid. trans-3-Chloroallyl aldehyde + H2O <=> trans-3-Chloroacrylic acid + 2 H+ (R05237, EC 1.2.1.3). Catalysed by aldehyde dehydrogenase (NAD+): CXIVA_06100.
  cis-3-Chloro-2-propene-1-ol => cis-3-Chloroallyl aldehyde. cis-3-Chloro-2-propene-1-ol + NAD+ <=> cis-3-Chloroallyl aldehyde + NADH + H+ (R05234, EC 1.1.1.1). Catalysed by alcohol dehydrogenase: EutG.
  cis-3-Chloroallyl aldehyde => cis-3-Chloroacrylic acid. cis-3-Chloroallyl aldehyde + H2O <=> cis-3-Chloroacrylic acid + 2 H+ (R05238, EC 1.2.1.3). Catalysed by aldehyde dehydrogenase (NAD+): CXIVA_06100.
  Acetylene => Ethylene. Acetylene + Reduced ferredoxin + 2 H+ + ATP + H2O <=> Ethylene + Oxidized ferredoxin + ADP + Orthophosphate (R05496, EC 1.18.6.1). Catalysed by nitrogenase iron protein NifH: CXIVA_15530.

[Compounds on the reference map, across all species]
CO2; Acetyl-CoA; Glyoxylate; Formate; Formaldehyde; Acetaldehyde; Glycolate; Oxalate; 3-Oxopropanoate; CO; Ethylene glycol; Acetylene; Dichloromethane; Ethylene; Ethylene oxide; trans-1,3-Dichloropropene; cis-1,3-Dichloropropene; trans-3-Chloro-2-propene-1-ol; cis-3-Chloro-2-propene-1-ol; trans-3-Chloroallyl aldehyde; trans-3-Chloroacrylic acid; cis-3-Chloroacrylic acid; 1,2-Dichloroethane; 2-Chloroethanol; Chloroacetaldehyde; Chloroacetic acid; Tetrachloroethene; Trichloroethene; trans-1,2-Dichloroethene; cis-1,2-Dichloroethene; Vinyl chloride; Trichloroethanol; TCE epoxide; Dichloroacetate; Trichloroacetate; Chloral; cis-3-Chloroallyl aldehyde; 1,1,1-Trichloroethane; 1,1-Dichloroethane; Chloroethane; Chloroethylene oxide; 2-Hydroxyethyl-CoM; 2-Chloro-2-hydroxyethyl-CoM

[Related pathways]
  Pyruvate metabolism; Glyoxylate and dicarboxylate metabolism; Methane metabolism
